One subsystem of Gut microbiome atlas model msp_0287, a genome-scale metabolic model of Alistipes ihumii (metagenomic species pangenome msp_0287): 5 reactions.
The model file names no subsystems; reactions are grouped by the subsystem or pathway that their identifiers have in BiGG, VMH, KEGG or MetaCyc, so a group may be only a fragment of its pathway.

- Phosphate + Acetyl-CoA + H+ <-> CoA + Acetylphosphate in the cytosol. Acetyl-CoA:orthophosphate acetyltransferase (EC 2.3.1.8), no gene assigned.
- ADP + Acetylphosphate -> ATP + Acetate + H+ in the cytosol. ATP:acetate phosphotransferase (EC 2.7.2.1, 2.7.2.15), no gene assigned.
- H2O + NAD + 3-Sulfinoalanine -> NADH + H+ + L-Cysteate in the cytosol. rxn01758, no gene assigned.
- H+ + L-Cysteate -> CO2 + Taurine in the cytosol. 3-Sulfoalanine carboxy-lyase (EC 4.1.1.15, 4.1.1.29), no gene assigned.
- H+ + 3-Sulfinoalanine -> CO2 + Hypotaurine in the cytosol. 3-Sulfino-L-alanine carboxy-lyase (EC 4.1.1.15, 4.1.1.29), no gene assigned.

Subsystem: Taurine and hypotaurine metabolism